33039.0 (lanl/friendlyNets): One carbon pool by folate
Organism: Mediterraneibacter torques
6 reactions and 4 genes.
The model file names no subsystems; reactions are grouped by the subsystem or pathway that their identifiers have in BiGG, VMH, KEGG or MetaCyc, so a group may be only a fragment of its pathway.

1. 5,10-methylenetetrahydrofolate:NADP+ oxidoreductase, EC 1.5.1.5
   NADP + 5-10-Methylenetetrahydrofolate <-> NADPH + 5-10-Methenyltetrahydrofolate  (cytosol)
   Genes: URW89598.1

2. 5,10-Methenyltetrahydrofolate 5-hydrolase(decyclizing), EC 3.5.4.9
   H2O + 5-10-Methenyltetrahydrofolate <-> H+ + 10-Formyltetrahydrofolate  (cytosol)
   Genes: URW89598.1

3. 5-Formyltetrahydrofolate cyclo-ligase (ADP-forming), EC 6.3.3.2
   5-Formyltetrahydrofolate + ATP -> ADP + Phosphate + 5-10-Methenyltetrahydrofolate  (cytosol)
   Genes: URW89580.1 or URW89579.1

4. 5,6,7,8-Tetrahydrofolate:NADP+ oxidoreductase, EC 1.5.1.3
   NADP + Tetrahydrofolate <-> NADPH + H+ + Dihydrofolate  (cytosol)
   Genes: URW89084.1

5. Dihydrofolate:NADP+ oxidoreductase, EC 1.5.1.3
   Dihydrofolate + NADP <-> Folate + NADPH + H+  (cytosol)
   Genes: URW89084.1

6. 5-methyltetrahydrofolate:NADP+ oxidoreductase, EC 1.5.1.20
   NADPH + H+ + 5-10-Methylenetetrahydrofolate -> NADP + 5-Methyltetrahydrofolate  (cytosol)